862515.4 (emmamglass/ProbioticsAndWomensHealth): Biotin metabolism
Organism: Hoylesella marshii DSM 16973 = JCM 13450
3 reactions and 2 genes.
The model file names no subsystems; reactions are grouped by the subsystem or pathway that their identifiers have in BiGG, VMH, KEGG or MetaCyc, so a group may be only a fragment of its pathway.
Identifiers like poc:NCTC13071_01866 are KEGG genes, often of other species, which seem to stand in for this genome's matching genes.

- L-Alanine + Pimeloyl-CoA + H+ ⇌ 8-Amino-7-oxononanoate + CoA + CO2 in the cytosol. 6-Carboxyhexanoyl-Coa:L-Alanine C-Carboxyhexanoyltransferase (Decarboxylating) (EC 2.3.1.47), encoded by poc:NCTC13071_01866.
- BIOT + ATP → Biotinyl-5-AMP + PPi in the cytosol. Biotin:CoA ligase (AMP-forming) (EC 6.2.1.11, 6.3.4.10, 6.3.4.11), encoded by pdt:Prede_1628.
- Apo-[carboxylase] + Biotinyl-5-AMP ⇌ Holo-[carboxylase] + AMP + 2 H+ in the cytosol. Biotinyl-5'-AMP:apo-[carboxylase] ligase (AMP-forming) (EC 6.3.4.10, 6.3.4.11, 6.3.4.15), encoded by pdt:Prede_1628.